Phosphatidylethanolamine Biosynthesis PE(20:0/18:4(6Z,9Z,12Z,15Z)) (SMP0015414, PW016286)

Organism: Homo sapiens
Category: Metabolite Pathway / Metabolic

Description
Phosphatidylethanolamines (PE) are a class of phospholipids that incorporate a phosphoric acid headgroup into a diacylglycerol backbone. They are the second most abundant phospholipid in eukaryotic cell membranes, and contrary to phosphatidylcholine, it is concentrated with phosphatidylserine in the cell membrane's inner leaflet. In Homo sapiens, there exist two phosphatidylethanolamine biosynthesis pathways. In the visualization, all enzymes that are dark green in colour are membrane-localized. The first pathway synthesizes phosphatidylethanolamine from ethanolamine via the Kennedy pathway. First, the cytosol-localized enzyme choline/ethanolamine kinase catalyzes the conversion of choline into phosphocholine. Second, choline-phosphate cytidylyltransferase, localized to the endoplasmic reticulum membrane, catalyzes the conversion of phosphocholine to CDP-choline. Last, choline/ethanolaminephosphotransferase catalyzes phosphatidylcholine biosynthesis from CDP-choline. It requires either magnesium or manganese ions as cofactors. Phosphatidylethanolamine is also synthesized from phosphatidylserine at the mitochondrial inner membrane by phosphatidylserine decarboxylase. Phosphatidylserine, itself, is synthesized using a base-exchange reaction with phosphatidylcholine. This reaction is catalyzed by phosphatidylserine synthase which is located in the endoplasmic reticulum membrane.

Steps
1. PC(20:0/18:4(6Z,9Z,12Z,15Z)) + L-Serine => Choline + PS(20:0/18:4(6Z,9Z,12Z,15Z)); catalyst: Phosphatidylserine synthase 1 (PTDSS1); EC 2.7.8.-
2. PS(20:0/18:4(6Z,9Z,12Z,15Z)) => PE(20:0/18:4(6Z,9Z,12Z,15Z)) + Carbon dioxide; catalyst: Phosphatidylserine decarboxylase proenzyme (PISD)
3. Ethanolamine + Adenosine triphosphate => Adenosine diphosphate + Hydrogen Ion + O-Phosphoethanolamine; catalyst: Choline kinase alpha (CHKA); EC 2.7.1.82
4. Cytidine triphosphate + O-Phosphoethanolamine => CDP-Ethanolamine + Pyrophosphate; catalyst: Ethanolamine-phosphate cytidylyltransferase (PCYT2); EC 2.7.7.14
5. CDP-Ethanolamine + DG(20:0/18:4(6Z,9Z,12Z,15Z)/0:0) => Cytidine monophosphate + PE(20:0/18:4(6Z,9Z,12Z,15Z)); catalyst: Choline/ethanolaminephosphotransferase 1 (CEPT1)

Linked pathways
Phosphatidylcholine Biosynthesis via PC(20:0/18:4(6Z,9Z,12Z,15Z))

Proteins
Phosphatidylserine synthase 1 (PTDSS1, P48651); Phosphatidylserine decarboxylase proenzyme (PISD, Q9UG56); Ethanolamine-phosphate cytidylyltransferase (PCYT2, Q99447); Choline/ethanolaminephosphotransferase 1 (CEPT1, Q9Y6K0); Choline kinase alpha (CHKA, P35790)

Metabolites
Adenosine diphosphate; Adenosine triphosphate; CDP-Ethanolamine; Carbon dioxide; Choline; Cytidine monophosphate; Cytidine triphosphate; DG(20:0/18:4(6Z,9Z,12Z,15Z)/0:0); Ethanolamine; Hydrogen Ion; L-Serine; O-Phosphoethanolamine; PC(20:0/18:4(6Z,9Z,12Z,15Z)); PE(20:0/18:4(6Z,9Z,12Z,15Z)); PS(20:0/18:4(6Z,9Z,12Z,15Z)); Pyrophosphate

References
PMID 22791820, PMID 10893425, PMID 19915674, PMID 1618328, PMID 16554811, PMID 15489334, PMID 9083101, PMID 14702039